(S)-lactate fermentation to propanoate, acetate and hydrogen in an organism or community that the file does not name
Subsystem of Leptolyngbya_sp.O-77 (paromita98/RECONSTRUCTION-OF-GENOME-SCALE-METABOLIC-MODEL), a genome-scale metabolic model of an organism or community that the file does not name. It holds 12 reactions and 7 genes.

1. Acetyl-CoA:formate C-acetyltransferase, EC 2.3.1.54
   Pyruvate + CoA → Formate + Acetyl-CoA  (cytosol)
   Genes: NZ_AP017367_1_4644460_4642262

2. acetyl-CoA:phosphate acetyltransferase, EC 2.3.1.8
   Phosphate + Acetyl-CoA ⇌ CoA + Acetylphosphate  (cytosol)
   Genes: NZ_AP017367_1_3553187_3551196

3. ATP:acetate phosphotransferase, EC 2.7.2.1
   ATP + Acetate ⇌ ADP + Acetylphosphate  (cytosol)
   Genes: NZ_AP017367_1_369981_371189

4. (S)-malate:NAD+ oxidoreductase, EC 1.1.1.37
   NAD + L-Malate ⇌ H+ + NADH + Oxaloacetate  (cytosol)
   Genes: NZ_AP017367_1_4465484_4464633

5. (S)-malate hydro-lyase (fumarate-forming), EC 4.2.1.2
   L-Malate ⇌ H2O + Fumarate  (cytosol)
   Genes: NZ_AP017367_1_2391828_2390440

6. fumarate reductase, EC 1.3.5.1
   Fumarate + Menaquinol 8 → Succinate + Menaquinone 8  (cytosol)
   Genes: NZ_AP017367_1_1812953_1811457

7. fumarate reductase complex (i.e. FRD, involved in anaerobic respiration, repressed in aerobic respiration), EC 1.3.5.1
   Succinate + Ubiquinone-8 → Fumarate + Ubiquinol-8  (cytosol)
   Genes: NZ_AP017367_1_2051382_2053028

8. fumarate reductase, EC 1.3.5.1
   Fumarate + 2-Demethylmenaquinol 8 → Succinate + 2-Demethylmenaquinone 8  (cytosol)
   Genes: NZ_AP017367_1_1812953_1811457

9. Succinic dehydrogenase, EC 1.3.5.1
   Succinate + Ubiquinone-6 → Fumarate + Ubiquinol-6  (cytosol)
   Genes: NZ_AP017367_1_2051382_2053028

10. succinate dehydrogenase (menaquinol 7:0 proton), EC 1.3.5.1
   Fumarate [cytosol] + mql7 [extracellular space] ⇌ Succinate [cytosol] + Menaquinone 7 [extracellular space]
   Genes: NZ_AP017367_1_1812953_1811457

11. succinate dehydrogenase (methylmenaquinol 7: 0proton), EC 1.3.5.1
   Fumarate [cytosol] + methymenaquinol 7 [extracellular space] → Succinate [cytosol] + methylmenaquinone 7 [extracellular space]
   Genes: NZ_AP017367_1_1812953_1811457

12. propanoyl-CoA:formate C-propanoyltransferase, EC 2.3.1.54
   CoA + 2-Oxobutyrate → Formate + Propionyl-CoA  (cytosol)
   Genes: NZ_AP017367_1_4644460_4642262

Genes: NZ_AP017367_1_4644460_4642262, NZ_AP017367_1_3553187_3551196, NZ_AP017367_1_369981_371189, NZ_AP017367_1_4465484_4464633, NZ_AP017367_1_2391828_2390440, NZ_AP017367_1_1812953_1811457, NZ_AP017367_1_2051382_2053028